A KEGG organism pathway
Organism: Haloterrigena salifodinae (Prokaryotes > Archaea > Methanobacteriota > Haloterrigena) (part 1 of 2)
Genes are placed on KEGG's reference pathway by orthology. The organism may not use every step.

Reaction sequence 1
(1) Oxaloacetate + Acetyl-CoA <=> Citrate. Citrate + CoA <=> Acetyl-CoA + H2O + Oxaloacetate (R00351, EC 2.3.3.5). Catalysed by 2-methylcitrate synthase: JMJ58_13235.
(2) Citrate <=> cis-Aconitate. Citrate <=> cis-Aconitate + H2O (R01325, EC 4.2.1.3). Catalysed by aconitate hydratase A / 2-methylisocitrate dehydratase: acnA (JMJ58_00190).
(3) cis-Aconitate <=> Isocitrate. Isocitrate <=> cis-Aconitate + H2O (R01900, EC 4.2.1.3). Catalysed by aconitate hydratase A / 2-methylisocitrate dehydratase: acnA.
(4) Isocitrate <=> Oxalosuccinate. Isocitrate + NADP+ <=> Oxalosuccinate + NADPH + H+ (R01899, EC 1.1.1.42). Catalysed by isocitrate dehydrogenase: icd (JMJ58_06365).
(5) Oxalosuccinate <=> 2-Oxoglutarate. Oxalosuccinate <=> 2-Oxoglutarate + CO2 (R00268, EC 1.1.1.42). Catalysed by isocitrate dehydrogenase: icd.
(6) 2-Oxoglutarate <=> L-Glutamate. L-Glutamate + NADP+ + H2O <=> 2-Oxoglutarate + Ammonia + NADPH + H+ (R00248, EC 1.4.1.3). Catalysed by glutamate dehydrogenase (NAD(P)+): JMJ58_02130, JMJ58_02880, JMJ58_02905, JMJ58_03380, JMJ58_13725, JMJ58_14385, JMJ58_21440.
(7) L-Glutamate <=> L-threo-3-Methylaspartate. L-threo-3-Methylaspartate <=> L-Glutamate (R00262, EC 5.4.99.1). Catalysed by methylaspartate mutase sigma subunit: JMJ58_00665, JMJ58_14490; methylaspartate mutase epsilon subunit: JMJ58_00670.
(8) L-threo-3-Methylaspartate <=> Mesaconate. L-threo-3-Methylaspartate <=> Mesaconate + Ammonia (R03696, EC 4.3.1.2). Catalysed by methylaspartate ammonia-lyase: JMJ58_00675.
(9) Mesaconate <=> 2-Methylfumaryl-CoA. Succinyl-CoA + Mesaconate <=> Succinate + 2-Methylfumaryl-CoA (R10904, EC 2.8.3.26). Catalysed by succinyl-CoA:mesaconate CoA transferase: JMJ58_00660.
(10) 2-Methylfumaryl-CoA <=> L-erythro-3-Methylmalyl-CoA. L-erythro-3-Methylmalyl-CoA <=> 2-Methylfumaryl-CoA + H2O (R05076, EC 4.2.1.148). Catalysed by 2-methylfumaryl-CoA hydratase: JMJ58_00680.
(11) L-erythro-3-Methylmalyl-CoA <=> Glyoxylate. Propanoyl-CoA + Glyoxylate <=> L-erythro-3-Methylmalyl-CoA (R00934, EC 4.1.3.24). Catalysed by beta-methylmalyl-CoA/(S)-malyl-CoA lyase: JMJ58_00685.
(12) Glyoxylate + Acetyl-CoA <=> L-Malyl-CoA. L-Malyl-CoA <=> Acetyl-CoA + Glyoxylate (R00473, EC 4.1.3.24). Catalysed by bifunctional (S)-malyl-CoA lyase/thioesterase: JMJ58_24075.
(13) L-Malyl-CoA <=> (S)-Malate. L-Malyl-CoA + H2O <=> (S)-Malate + CoA (R10612, EC 3.1.2.30). Catalysed by bifunctional (S)-malyl-CoA lyase/thioesterase: JMJ58_24075.
(14) (S)-Malate <=> Oxaloacetate. (S)-Malate + NAD+ <=> Oxaloacetate + NADH + H+ (R00342, EC 1.1.1.37). Catalysed by malate dehydrogenase: JMJ58_09640.

Reaction sequence 2
(1) 5-Amino-6-(1-D-ribitylamino)uracil <=> 5-Amino-5-(4-hydroxybenzyl)-6-(D-ribitylimino)-5,6-dihydrouracil. 5-Amino-6-(1-D-ribitylamino)uracil + L-Tyrosine + S-Adenosyl-L-methionine <=> 5-Amino-5-(4-hydroxybenzyl)-6-(D-ribitylimino)-5,6-dihydrouracil + Iminoglycine + L-Methionine + 5'-Deoxyadenosine (R12161, EC 2.5.1.147). Catalysed by 5-amino-6-(D-ribitylamino)uracil---L-tyrosine 4-hydroxyphenyl transferase: cofH (JMJ58_05895).
(2) 5-Amino-5-(4-hydroxybenzyl)-6-(D-ribitylimino)-5,6-dihydrouracil <=> 7,8-Didemethyl-8-hydroxy-5-deazariboflavin. 5-Amino-5-(4-hydroxybenzyl)-6-(D-ribitylimino)-5,6-dihydrouracil + S-Adenosyl-L-methionine <=> 7,8-Didemethyl-8-hydroxy-5-deazariboflavin + Ammonia + L-Methionine + 5'-Deoxyadenosine (R12162, EC 4.3.1.32). Catalysed by 7,8-didemethyl-8-hydroxy-5-deazariboflavin synthase: cofG (JMJ58_05905).
(3) New starting compound: (2S)-2-Phospholactate <=> (2S)-Lactyl-2-diphospho-5'-guanosine. (2S)-2-Phospholactate + GTP <=> (2S)-Lactyl-2-diphospho-5'-guanosine + Diphosphate (R09397, EC 2.7.7.68). Catalysed by 2-phospho-L-lactate/phosphoenolpyruvate guanylyltransferase: cofC (JMJ58_05915).
(4) (2S)-Lactyl-2-diphospho-5'-guanosine + 7,8-Didemethyl-8-hydroxy-5-deazariboflavin <=> Coenzyme F420-0. 7,8-Didemethyl-8-hydroxy-5-deazariboflavin + (2S)-Lactyl-2-diphospho-5'-guanosine <=> Coenzyme F420-0 + GMP (R09398, EC 2.7.8.28). Catalysed by LPPG:FO 2-phospho-L-lactate transferase: JMJ58_19920.
(5) Coenzyme F420-0 <=> Coenzyme F420-1. Coenzyme F420-0 + GTP + L-Glutamate <=> Coenzyme F420-1 + GDP + Orthophosphate (R09399, EC 6.3.2.31). Catalysed by coenzyme F420-0:L-glutamate ligase / coenzyme F420-1:gamma-L-glutamate ligase: JMJ58_10500.
(6) Coenzyme F420-1 <=> Coenzyme F420. Coenzyme F420-1 + GTP + L-Glutamate <=> Coenzyme F420 + GDP + Orthophosphate (R09400, EC 6.3.2.34). Catalysed by coenzyme F420-0:L-glutamate ligase / coenzyme F420-1:gamma-L-glutamate ligase: JMJ58_10500.

Reaction sequence 3
(1) D-Gluconic acid <=> 2-Dehydro-3-deoxy-D-gluconate. D-Gluconic acid <=> 2-Dehydro-3-deoxy-D-gluconate + H2O (R01538, EC 4.2.1.140). Catalysed by gluconate/galactonate dehydratase: JMJ58_15575, JMJ58_23050, JMJ58_23365.
(2) 2-Dehydro-3-deoxy-D-gluconate <=> 2-Dehydro-3-deoxy-6-phospho-D-gluconate. ATP + 2-Dehydro-3-deoxy-D-gluconate <=> ADP + 2-Dehydro-3-deoxy-6-phospho-D-gluconate (R01541, EC 2.7.1.45). Catalysed by 2-dehydro-3-deoxygluconokinase: JMJ58_12385, JMJ58_22680.
(3) 2-Dehydro-3-deoxy-6-phospho-D-gluconate <=> D-Glyceraldehyde 3-phosphate + Pyruvate (R05605, EC 4.1.2.14). Catalysed by 2-dehydro-3-deoxyphosphogluconate aldolase / (4S)-4-hydroxy-2-oxoglutarate aldolase: JMJ58_15615, JMJ58_22675.
(4) D-Glyceraldehyde 3-phosphate <=> 3-Phospho-D-glyceroyl phosphate. D-Glyceraldehyde 3-phosphate + Orthophosphate + NAD+ <=> 3-Phospho-D-glyceroyl phosphate + NADH + H+ (R01061, EC 1.2.1.59). Catalysed by glyceraldehyde-3-phosphate dehydrogenase (NAD(P)+) (phosphorylating): JMJ58_07805. Alternatively: D-Glyceraldehyde 3-phosphate + Orthophosphate + NADP+ <=> 3-Phospho-D-glyceroyl phosphate + NADPH + H+ (R01063, EC 1.2.1.59). Catalysed by glyceraldehyde-3-phosphate dehydrogenase (NAD(P)+) (phosphorylating): JMJ58_07805.
(5) 3-Phospho-D-glyceroyl phosphate <=> 3-Phospho-D-glycerate. ATP + 3-Phospho-D-glycerate <=> ADP + 3-Phospho-D-glyceroyl phosphate (R01512, EC 2.7.2.3). Catalysed by phosphoglycerate kinase: JMJ58_00635.

Reaction sequence 4
(1) beta-D-Glucose 6-phosphate <=> D-Glucono-1,5-lactone 6-phosphate. beta-D-Glucose 6-phosphate + NAD+ <=> D-Glucono-1,5-lactone 6-phosphate + NADH + H+ (R10907, EC 1.1.1.388). Catalysed by NAD+ dependent glucose-6-phosphate dehydrogenase: JMJ58_07010, JMJ58_23600.
(2) D-Glucono-1,5-lactone 6-phosphate <=> 6-Phospho-D-gluconate. D-Glucono-1,5-lactone 6-phosphate + H2O <=> 6-Phospho-D-gluconate (R02035, EC 3.1.1.31). Catalysed by 6-phosphogluconolactonase: JMJ58_23630.
(3) 6-Phospho-D-gluconate <=> D-Ribulose 5-phosphate. 6-Phospho-D-gluconate + NADP+ <=> D-Ribulose 5-phosphate + CO2 + NADPH + H+ (R01528, EC 1.1.1.44). Catalysed by 6-phosphogluconate dehydrogenase: gnd (JMJ58_11480). Alternatively: 6-Phospho-D-gluconate + NAD+ <=> D-Ribulose 5-phosphate + CO2 + NADH + H+ (R10221, EC 1.1.1.343). Catalysed by 6-phosphogluconate dehydrogenase: gnd.

Reaction sequence 5
(1) Nitrate <=> Nitrite. Nitrite + Acceptor + H2O <=> Nitrate + Reduced acceptor (R00798, EC 1.7.99.-). Catalysed by nitrate reductase / nitrite oxidoreductase, alpha subunit: JMJ58_00330; nitrate reductase / nitrite oxidoreductase, beta subunit: JMJ58_00325.
(2) Nitrite <=> Ammonia. Ammonia + 2 H2O + 6 Oxidized ferredoxin <=> Nitrite + 6 Reduced ferredoxin + 6 H+ (R00790, EC 1.7.7.1). Catalysed by ferredoxin-nitrite reductase: JMJ58_08010, JMJ58_08415, JMJ58_14155.

Reaction sequence 6 (genes listed for only part of it)
(1) Acetyl-CoA <=> Pyruvate. 2 Reduced ferredoxin + Acetyl-CoA + CO2 + 2 H+ <=> 2 Oxidized ferredoxin + Pyruvate + CoA (R01196, EC 1.2.7.1, 1.2.7.11). Catalysed by pyruvate ferredoxin oxidoreductase alpha subunit: JMJ58_01470; pyruvate ferredoxin oxidoreductase beta subunit: JMJ58_01465; 2-oxoglutarate/2-oxoacid ferredoxin oxidoreductase subunit alpha: JMJ58_19020; 2-oxoglutarate/2-oxoacid ferredoxin oxidoreductase subunit beta: JMJ58_19025.
(2) Pyruvate <=> Phosphoenolpyruvate. ATP + Pyruvate + H2O <=> AMP + Phosphoenolpyruvate + Orthophosphate (R00199, EC 2.7.9.2). Catalysed by pyruvate, water dikinase: ppsA (JMJ58_04900), ppsA (JMJ58_22980).
(3) Phosphoenolpyruvate <=> Oxaloacetate. Orthophosphate + Oxaloacetate <=> H2O + Phosphoenolpyruvate + CO2 (R00345, EC 4.1.1.31). Catalysed by phosphoenolpyruvate carboxylase: ppc (JMJ58_16370), ppc (JMJ58_23110).
(4) Oxaloacetate <=> (S)-Malate. Reaction R00342 (JMJ58_09640), as in step 14 of reaction sequence 1.
(5) (S)-Malate <=> Fumarate. (S)-Malate <=> Fumarate + H2O (R01082, EC 4.2.1.2). Catalysed by fumarate hydratase, class II: JMJ58_20385.
(6) Fumarate <=> Succinate. Quinone + Succinate <=> Hydroquinone + Fumarate (R02164, EC 1.3.5.1). Catalysed by succinate dehydrogenase flavoprotein subunit: JMJ58_04265, JMJ58_04320; succinate dehydrogenase iron-sulfur subunit: JMJ58_04270; succinate dehydrogenase cytochrome b subunit: sdhC (JMJ58_04280).
(7) Succinate <=> Succinyl-CoA. ATP + Succinate + CoA <=> ADP + Orthophosphate + Succinyl-CoA (R00405, EC 6.2.1.5). Catalysed by succinyl-CoA synthetase alpha subunit: sucD (JMJ58_18615); succinyl-CoA synthetase beta subunit: sucC (JMJ58_18610).
(8) Succinyl-CoA <=> 2-Oxoglutarate. 2 Reduced ferredoxin + Succinyl-CoA + CO2 + 2 H+ <=> 2 Oxidized ferredoxin + 2-Oxoglutarate + CoA (R01197, EC 1.2.7.11, 1.2.7.3). Catalysed by 2-oxoglutarate/2-oxoacid ferredoxin oxidoreductase subunit alpha: JMJ58_19020; 2-oxoglutarate/2-oxoacid ferredoxin oxidoreductase subunit beta: JMJ58_19025.
(9) 2-Oxoglutarate <=> Isocitrate. Isocitrate + NADP+ <=> 2-Oxoglutarate + CO2 + NADPH + H+ (R00267, EC 1.1.1.42). Catalysed by isocitrate dehydrogenase: icd.
(10) Isocitrate <=> cis-Aconitate. Reaction R01900 (acnA), as in step 3 of reaction sequence 1.
(11) cis-Aconitate <=> Citrate. Reaction R01325 (acnA), as in step 2 of reaction sequence 1.
(12) Citrate <=> (3S)-Citryl-CoA. Reaction R01322. No gene is listed for this step.
(13) (3S)-Citryl-CoA <=> Oxaloacetate + Acetyl-CoA. Reaction R00354. No gene is listed for this step.

Reaction sequence 7 (genes listed for only part of it)
(1) Acetyl-CoA <=> Pyruvate. Reaction R01196 (JMJ58_01470, JMJ58_01465, JMJ58_19020, JMJ58_19025), as in step 1 of reaction sequence 6.
(2) Pyruvate <=> Phosphoenolpyruvate. Reaction R00199 (ppsA), as in step 2 of reaction sequence 6.
(3) Phosphoenolpyruvate <=> Oxaloacetate. Reaction R00345 (ppc), as in step 3 of reaction sequence 6.
(4) Oxaloacetate <=> (S)-Malate. Reaction R00342 (JMJ58_09640), as in step 14 of reaction sequence 1.
(5) (S)-Malate <=> Fumarate. Reaction R01082 (JMJ58_20385), as in step 5 of reaction sequence 6.
(6) Fumarate <=> Succinate. Reaction R02164 (JMJ58_04265, JMJ58_04320, JMJ58_04270, sdhC), as in step 6 of reaction sequence 6.
(7) Succinate <=> Succinyl-CoA. Reaction R00405 (sucD, sucC), as in step 7 of reaction sequence 6.
(8) Succinyl-CoA <=> Succinate semialdehyde. Reaction R09280. No gene is listed for this step.
(9) Succinate semialdehyde <=> 4-Hydroxybutanoic acid. Reaction R09281. No gene is listed for this step.
(10) 4-Hydroxybutanoic acid <=> 4-Hydroxybutyryl-CoA. Reaction R09279. No gene is listed for this step.
(11) 4-Hydroxybutyryl-CoA <=> Crotonoyl-CoA. Reaction R10782. No gene is listed for this step.
(12) Crotonoyl-CoA <=> (S)-3-Hydroxybutanoyl-CoA. (S)-3-Hydroxybutanoyl-CoA <=> Crotonoyl-CoA + H2O (R03026, EC 4.2.1.17). Catalysed by enoyl-CoA hydratase / 3-hydroxyacyl-CoA dehydrogenase: JMJ58_04370, JMJ58_13935.
(13) (S)-3-Hydroxybutanoyl-CoA <=> Acetoacetyl-CoA. (S)-3-Hydroxybutanoyl-CoA + NAD+ <=> Acetoacetyl-CoA + NADH + H+ (R01975, EC 1.1.1.35). Catalysed by enoyl-CoA hydratase / 3-hydroxyacyl-CoA dehydrogenase: JMJ58_04370, JMJ58_13935.
(14) Acetoacetyl-CoA <=> Acetyl-CoA. 2 Acetyl-CoA <=> CoA + Acetoacetyl-CoA (R00238, EC 2.3.1.16, 2.3.1.9). Catalysed by acetyl-CoA C-acetyltransferase: JMJ58_00015, JMJ58_02410, JMJ58_04475, JMJ58_15280, JMJ58_17670, JMJ58_19750, JMJ58_22090; acetyl-CoA acyltransferase: JMJ58_01525, JMJ58_07245, JMJ58_17150.

Reaction sequence 8 (genes listed for only part of it)
(1) Glycine <=> L-Serine. 5,10-Methylenetetrahydrofolate + Glycine + H2O <=> Tetrahydrofolate + L-Serine (R00945, EC 2.1.2.1). Catalysed by glycine hydroxymethyltransferase: JMJ58_00065, JMJ58_23840, JMJ58_24005.
(2) L-Serine <=> Hydroxypyruvate. L-Serine + Glyoxylate <=> Hydroxypyruvate + Glycine (R00588, EC 2.6.1.45). Catalysed by alanine-glyoxylate transaminase / serine-glyoxylate transaminase / serine-pyruvate transaminase: JMJ58_20140.
(3) Hydroxypyruvate <=> D-Glycerate. Reaction R01388. No gene is listed for this step.
(4) D-Glycerate <=> 2-Phospho-D-glycerate. D-Glycerate + ATP <=> 2-Phospho-D-glycerate + ADP (R08572, EC 2.7.1.165). Catalysed by glycerate 2-kinase: JMJ58_16745.
(5) 2-Phospho-D-glycerate <=> Phosphoenolpyruvate. 2-Phospho-D-glycerate <=> Phosphoenolpyruvate + H2O (R00658, EC 4.2.1.11). Catalysed by enolase 1/2/3: eno (JMJ58_16105).
(6) Phosphoenolpyruvate <=> Oxaloacetate. Reaction R00345 (ppc), as in step 3 of reaction sequence 6.
(7) Oxaloacetate <=> (S)-Malate. Reaction R00342 (JMJ58_09640), as in step 14 of reaction sequence 1.
(8) (S)-Malate <=> L-Malyl-CoA. Reaction R01256. No gene is listed for this step.
(9) L-Malyl-CoA <=> Glyoxylate. Reaction R00473 (JMJ58_24075), as in step 12 of reaction sequence 1.
(10) Glyoxylate <=> Glycine. Reaction R00588 (JMJ58_20140), as in step 2 of reaction sequence 8.

Reaction sequence 9 (genes listed for only part of it)
(1) beta-D-Glucose 6-phosphate <=> D-Glucono-1,5-lactone 6-phosphate. Reaction R10907 (JMJ58_07010, JMJ58_23600), as in step 1 of reaction sequence 4.
(2) D-Glucono-1,5-lactone 6-phosphate <=> 6-Phospho-D-gluconate. Reaction R02035 (JMJ58_23630), as in step 2 of reaction sequence 4.
(3) 6-Phospho-D-gluconate <=> D-Ribulose 5-phosphate. Reaction R01528 (gnd), as in step 3 of reaction sequence 4. Alternatively: Reaction R10221 (gnd), as in step 3 of reaction sequence 4.
(4) D-Ribulose 5-phosphate <=> D-Xylulose 5-phosphate. Reaction R01529. No gene is listed for this step.
(5) From the product of step 3: D-Ribulose 5-phosphate <=> D-Ribose 5-phosphate. D-Ribose 5-phosphate <=> D-Ribulose 5-phosphate (R01056, EC 5.3.1.6). Catalysed by ribose 5-phosphate isomerase A: rpiA (JMJ58_09475).
(6) D-Ribose 5-phosphate + D-Xylulose 5-phosphate <=> Sedoheptulose 7-phosphate + D-Glyceraldehyde 3-phosphate. Reaction R01641. No gene is listed for this step.
(7) Sedoheptulose 7-phosphate + D-Glyceraldehyde 3-phosphate <=> D-Erythrose 4-phosphate + D-Fructose 6-phosphate. Reaction R08575. No gene is listed for this step.
(8) D-Erythrose 4-phosphate + D-Xylulose 5-phosphate <=> D-Fructose 6-phosphate + D-Glyceraldehyde 3-phosphate. Reaction R01067. No gene is listed for this step.
(9) D-Fructose 6-phosphate <=> alpha-D-Glucose 6-phosphate. alpha-D-Glucose 6-phosphate <=> D-Fructose 6-phosphate (R13199, EC 5.3.1.9). Catalysed by glucose-6-phosphate isomerase: JMJ58_05180.
(10) alpha-D-Glucose 6-phosphate <=> beta-D-Glucose 6-phosphate (R02739, EC 5.3.1.9). Catalysed by glucose-6-phosphate isomerase: JMJ58_05180.

Reaction sequence 10 (genes listed for only part of it)
(1) D-Gluconic acid <=> 2-Dehydro-3-deoxy-D-gluconate. Reaction R01538 (JMJ58_15575, JMJ58_23050, JMJ58_23365), as in step 1 of reaction sequence 3.
(2) 2-Dehydro-3-deoxy-D-gluconate <=> D-Glyceraldehyde + Pyruvate. Reaction R08570. No gene is listed for this step.
(3) New starting compound: D-Galactonate <=> 2-Dehydro-3-deoxy-D-galactonate. D-Galactonate <=> 2-Dehydro-3-deoxy-D-galactonate + H2O (R03033, EC 4.2.1.140, 4.2.1.6). Catalysed by galactonate dehydratase: dgoD (JMJ58_21395), dgoD (JMJ58_22725), dgoD (JMJ58_23545); gluconate/galactonate dehydratase: JMJ58_15575, JMJ58_23050, JMJ58_23365.
(4) 2-Dehydro-3-deoxy-D-galactonate <=> D-Glyceraldehyde + Pyruvate. Reaction R10616. No gene is listed for this step.
(5) D-Glyceraldehyde <=> D-Glycerate. D-Glyceraldehyde + H2O + Oxidized ferredoxin <=> D-Glycerate + H+ + Reduced ferredoxin (R08571, EC 1.2.7.5). Catalysed by aldehyde:ferredoxin oxidoreductase: JMJ58_04505, JMJ58_05655, JMJ58_05770, JMJ58_07265, JMJ58_23870.

Reaction sequence 11 (genes listed for only part of it)
(1) L-Aspartate <=> 4-Phospho-L-aspartate. ATP + L-Aspartate <=> ADP + 4-Phospho-L-aspartate (R00480, EC 2.7.2.4). Catalysed by aspartate kinase: JMJ58_09270.
(2) 4-Phospho-L-aspartate <=> L-Aspartate 4-semialdehyde. L-Aspartate 4-semialdehyde + Orthophosphate + NADP+ <=> 4-Phospho-L-aspartate + NADPH + H+ (R02291, EC 1.2.1.11). Catalysed by aspartate-semialdehyde dehydrogenase: asd (JMJ58_19960).
(3) L-Aspartate 4-semialdehyde <=> L-2,4-Diaminobutanoate. L-Glutamate + L-Aspartate 4-semialdehyde <=> 2-Oxoglutarate + L-2,4-Diaminobutanoate (R06977, EC 2.6.1.76). Catalysed by diaminobutyrate-2-oxoglutarate transaminase: JMJ58_08190, JMJ58_13785.
(4) L-2,4-Diaminobutanoate <=> N(gamma)-Acetyldiaminobutyrate. Reaction R06978. No gene is listed for this step.
(5) N(gamma)-Acetyldiaminobutyrate <=> Ectoine. Reaction R06979. No gene is listed for this step.

Reaction sequence 12 (genes listed for only part of it)
(1) Catechol <=> cis,cis-Muconate. Catechol + Oxygen <=> cis,cis-Muconate (R00817, EC 1.13.11.1). Catalysed by catechol 1,2-dioxygenase: JMJ58_03805.
(2) cis,cis-Muconate <=> (S)-5-Oxo-2,5-dihydrofuran-2-acetate. Reaction R06989. No gene is listed for this step.
(3) (S)-5-Oxo-2,5-dihydrofuran-2-acetate <=> 2-Oxo-2,3-dihydrofuran-5-acetate. Reaction R06990. No gene is listed for this step.
(4) 2-Oxo-2,3-dihydrofuran-5-acetate <=> 3-Oxoadipate. 2-Oxo-2,3-dihydrofuran-5-acetate + H2O <=> 3-Oxoadipate (R02991, EC 3.1.1.24). Catalysed by 3-oxoadipate enol-lactonase: JMJ58_15965.

Further reactions
- Acetyl-CoA <=> Malonyl-CoA. ATP + Acetyl-CoA + HCO3- <=> ADP + Orthophosphate + Malonyl-CoA (R00742, EC 6.4.1.2). Catalysed by acetyl-CoA/propionyl-CoA/long-chain acyl-CoA carboxylase, biotin carboxylase, biotin carboxyl carrier protein: JMJ58_20820; acetyl-CoA/propionyl-CoA carboxylase carboxyl transferase subunit: JMJ58_20790; acetyl-CoA/propionyl-CoA carboxylase, PccX subunit: JMJ58_20795.
- Propanoyl-CoA <=> (S)-Methylmalonyl-CoA. ATP + Propanoyl-CoA + HCO3- <=> ADP + Orthophosphate + (S)-Methylmalonyl-CoA (R01859, EC 6.4.1.3). Catalysed by acetyl-CoA/propionyl-CoA/long-chain acyl-CoA carboxylase, biotin carboxylase, biotin carboxyl carrier protein: JMJ58_20820; acetyl-CoA/propionyl-CoA carboxylase carboxyl transferase subunit: JMJ58_20790; acetyl-CoA/propionyl-CoA carboxylase, PccX subunit: JMJ58_20795.
- (S)-Methylmalonyl-CoA <=> (R)-Methylmalonyl-CoA. (R)-Methylmalonyl-CoA <=> (S)-Methylmalonyl-CoA (R02765, EC 5.1.99.1). Catalysed by methylmalonyl-CoA/ethylmalonyl-CoA epimerase: JMJ58_14065, mce (JMJ58_19005), JMJ58_22935.
- (R)-Methylmalonyl-CoA <=> Succinyl-CoA (R00833, EC 5.4.99.2). Catalysed by methylmalonyl-CoA mutase, N-terminal domain: JMJ58_03230, JMJ58_18990; methylmalonyl-CoA mutase, C-terminal domain: JMJ58_04455.
- Catechol <=> 2-Hydroxymuconate semialdehyde. Catechol + Oxygen <=> 2-Hydroxymuconate semialdehyde (R00816, EC 1.13.11.2). Catalysed by catechol 2,3-dioxygenase: JMJ58_10650.
- 4-Methylcatechol <=> 2-Hydroxy-5-methyl-cis,cis-muconic semialdehyde. 4-Methylcatechol + Oxygen <=> 2-Hydroxy-5-methyl-cis,cis-muconic semialdehyde (R05295, EC 1.13.11.2). Catalysed by catechol 2,3-dioxygenase: JMJ58_10650.
- (R)-3-Hydroxybutanoyl-CoA <=> Crotonoyl-CoA. (R)-3-Hydroxybutanoyl-CoA <=> Crotonoyl-CoA + H2O (R03027, EC 4.2.1.55). Catalysed by 3-hydroxybutyryl-CoA dehydratase: JMJ58_03555, JMJ58_16550.
- (2S)-Ethylmalonyl-CoA <=> (2R)-Ethylmalonyl-CoA (R09979, EC 5.1.99.1). Catalysed by methylmalonyl-CoA/ethylmalonyl-CoA epimerase: JMJ58_14065, mce, JMJ58_22935.
- D-Glyceraldehyde 3-phosphate <=> Glycerone phosphate (R01015, EC 5.3.1.1). Catalysed by triosephosphate isomerase (TIM): tpiA (JMJ58_19870).
- D-Glyceraldehyde 3-phosphate + Glycerone phosphate <=> D-Fructose 1,6-bisphosphate. D-Fructose 1,6-bisphosphate <=> Glycerone phosphate + D-Glyceraldehyde 3-phosphate (R01068, EC 4.1.2.13). Catalysed by fructose-bisphosphate aldolase, class I: JMJ58_02840; fructose-bisphosphate aldolase / 2-amino-3,7-dideoxy-D-threo-hept-6-ulosonate synthase: JMJ58_04710.
- D-Fructose 1,6-bisphosphate <=> D-Fructose 6-phosphate. D-Fructose 1,6-bisphosphate + H2O <=> D-Fructose 6-phosphate + Orthophosphate (R00762, EC 3.1.3.11). Catalysed by fructose-1,6-bisphosphatase I: JMJ58_02845.
- D-Erythrose 4-phosphate + Glycerone phosphate <=> Sedoheptulose 1,7-bisphosphate. Sedoheptulose 1,7-bisphosphate <=> Glycerone phosphate + D-Erythrose 4-phosphate (R01829, EC 4.1.2.13). Catalysed by fructose-bisphosphate aldolase, class I: JMJ58_02840.
- 5-Oxopentanoate <=> Glutarate. 5-Oxopentanoate + NAD+ + H2O <=> Glutarate + NADH + H+ (R02401, EC 1.2.1.20). Catalysed by succinate-semialdehyde dehydrogenase / glutarate-semialdehyde dehydrogenase: JMJ58_02875.
- Glutaryl-CoA <=> Crotonoyl-CoA. Glutaryl-CoA + Electron-transferring flavoprotein <=> Crotonoyl-CoA + Reduced electron-transferring flavoprotein + CO2 (R02488, EC 1.3.8.6). Catalysed by glutaryl-CoA dehydrogenase: JMJ58_06625.
- Phenylacetic acid <=> Phenylacetyl-CoA. ATP + Phenylacetic acid + CoA <=> AMP + Diphosphate + Phenylacetyl-CoA (R02539, EC 6.2.1.30). Catalysed by phenylacetate-CoA ligase: JMJ58_13960, JMJ58_14025.
- Phenylacetyl-CoA <=> 2-(1,2-Epoxy-1,2-dihydrophenyl)acetyl-CoA. Phenylacetyl-CoA + Oxygen + NADPH + H+ <=> 2-(1,2-Epoxy-1,2-dihydrophenyl)acetyl-CoA + H2O + NADP+ (R09838, EC 1.14.13.149). Catalysed by ring-1,2-phenylacetyl-CoA epoxidase subunit PaaA: paaA (JMJ58_14000); ring-1,2-phenylacetyl-CoA epoxidase subunit PaaB: JMJ58_14005; ring-1,2-phenylacetyl-CoA epoxidase subunit PaaC: paaC (JMJ58_14010).
- (3S)-3-Hydroxyadipyl-CoA <=> 3-Oxoadipyl-CoA. (3S)-3-Hydroxyadipyl-CoA + NAD+ <=> 3-Oxoadipyl-CoA + NADH + H+ (R06941, EC 1.1.1.157). Catalysed by 3-hydroxybutyryl-CoA dehydrogenase: JMJ58_02825, JMJ58_06615.
- 3-Oxoadipyl-CoA <=> Succinyl-CoA. Succinyl-CoA + Acetyl-CoA <=> CoA + 3-Oxoadipyl-CoA (R00829, EC 2.3.1.16). Catalysed by acetyl-CoA acyltransferase: JMJ58_01525, JMJ58_07245, JMJ58_17150.
- 5-Formyl-5,6,7,8-tetrahydromethanopterin <=> 5,10-Methenyltetrahydromethanopterin. 5,10-Methenyltetrahydromethanopterin + H2O <=> 5-Formyl-5,6,7,8-tetrahydromethanopterin + H+ (R03464, EC 3.5.4.27). Catalysed by methenyltetrahydromethanopterin cyclohydrolase: JMJ58_17890.
- 5,10-Methylenetetrahydromethanopterin <=> 5-Methyl-5,6,7,8-tetrahydromethanopterin. 5,10-Methylenetetrahydromethanopterin + Reduced coenzyme F420 <=> 5-Methyl-5,6,7,8-tetrahydromethanopterin + Coenzyme F420 (R04464, EC 1.5.98.2). Catalysed by 5,10-methylenetetrahydromethanopterin reductase: JMJ58_10490.
- Coenzyme M 7-mercaptoheptanoylthreonine-phosphate heterodisulfide <=> Coenzyme B + Coenzyme M. Coenzyme B + Coenzyme M + 2 Reduced ferredoxin + 2 CO2 + 2 H+ <=> Coenzyme M 7-mercaptoheptanoylthreonine-phosphate heterodisulfide + 2 Oxidized ferredoxin + 2 Formate (R11944, EC 1.8.98.6). Catalysed by formate dehydrogenase (coenzyme F420) alpha subunit: fdhF (JMJ58_05665).
- Acetate <=> Acetyl-CoA. ATP + Acetate + CoA <=> AMP + Diphosphate + Acetyl-CoA (R00235, EC 6.2.1.1). Catalysed by acetyl-CoA synthetase: JMJ58_02115, acs (JMJ58_03245), acs (JMJ58_04055), acs (JMJ58_04065), JMJ58_09295, JMJ58_19635.
- 10-Formyltetrahydrofolate <=> 5,10-Methenyltetrahydrofolate. 5,10-Methenyltetrahydrofolate + H2O <=> 10-Formyltetrahydrofolate + H+ (R01655, EC 3.5.4.9). Catalysed by methylenetetrahydrofolate dehydrogenase (NADP+) / methenyltetrahydrofolate cyclohydrolase: folD (JMJ58_00080), JMJ58_24025.
- 5,10-Methenyltetrahydrofolate <=> 5,10-Methylenetetrahydrofolate. 5,10-Methylenetetrahydrofolate + NADP+ <=> 5,10-Methenyltetrahydrofolate + NADPH (R01220, EC 1.5.1.5). Catalysed by methylenetetrahydrofolate dehydrogenase (NADP+) / methenyltetrahydrofolate cyclohydrolase: folD, JMJ58_24025.
- Maleic acid <=> Fumarate (R01087, EC 5.2.1.1). Catalysed by maleate isomerase: JMJ58_10505.
- (2R)-O-Phospho-3-sulfolactate <=> (2R)-3-Sulfolactate. (2R)-O-Phospho-3-sulfolactate + H2O <=> (2R)-3-Sulfolactate + Orthophosphate (R05789, EC 3.1.3.71). Catalysed by 2-phosphosulfolactate phosphatase: JMJ58_08155.
- (2R)-3-Sulfolactate <=> 3-Sulfopyruvate. (2R)-3-Sulfolactate + NAD+ <=> 3-Sulfopyruvate + NADH + H+ (R07136, EC 1.1.1.37). Catalysed by malate dehydrogenase: JMJ58_09640.
- D-Altronate <=> 2-Dehydro-3-deoxy-D-gluconate. D-Altronate <=> 2-Dehydro-3-deoxy-D-gluconate + H2O (R01540, EC 4.2.1.7). Catalysed by altronate dehydratase small subunit: JMJ58_23475; altronate dehydratase large subunit: JMJ58_23470, JMJ58_23480.
- 3-Oxopropanoate <=> Acetyl-CoA. 3-Oxopropanoate + CoA + NAD+ <=> Acetyl-CoA + CO2 + NADH + H+ (R00705, EC 1.2.1.18, 1.2.1.27). Catalysed by malonate-semialdehyde dehydrogenase (acetylating) / methylmalonate-semialdehyde dehydrogenase: JMJ58_23040.
- 3-Oxopropanoate <=> Acetyl-CoA. 3-Oxopropanoate + CoA + NADP+ <=> Acetyl-CoA + CO2 + NADPH + H+ (R00706, EC 1.2.1.18). Catalysed by malonate-semialdehyde dehydrogenase (acetylating) / methylmalonate-semialdehyde dehydrogenase: JMJ58_23040.
- Oxaloacetate <=> Phosphoenolpyruvate. ATP + Oxaloacetate <=> ADP + Phosphoenolpyruvate + CO2 (R00341, EC 4.1.1.49). Catalysed by phosphoenolpyruvate carboxykinase (ATP): JMJ58_01145.
- (S)-Malate <=> Pyruvate + CO2. (S)-Malate + NADP+ <=> Pyruvate + CO2 + NADPH + H+ (R00216, EC 1.1.1.40). Catalysed by malate dehydrogenase (oxaloacetate-decarboxylating)(NADP+): JMJ58_16490, JMJ58_18265.
- 3'-Phosphoadenylyl sulfate <=> Sulfite. Thioredoxin + 3'-Phosphoadenylyl sulfate <=> Thioredoxin disulfide + Sulfite + Adenosine 3',5'-bisphosphate (R02021, EC 1.8.4.8). Catalysed by phosphoadenosine phosphosulfate reductase: JMJ58_18695.
- Ectoine <=> N(alpha)-Acetyl-L-2,4-diaminobutyrate. Ectoine + H2O <=> N(alpha)-Acetyl-L-2,4-diaminobutyrate (R09800, EC 3.5.4.44). Catalysed by ectoine hydrolase: JMJ58_13720.
- Nitrite <=> Nitric oxide. Nitric oxide + H2O + Ferricytochrome c <=> Nitrite + Ferrocytochrome c + H+ (R00783, EC 1.7.2.1). Catalysed by nitrite reductase (NO-forming): nirK (JMJ58_12965), nirK (JMJ58_19740).
- Nitrite <=> Nitric oxide. Nitric oxide + H2O + Oxidized azurin <=> Nitrite + Reduced azurin + H+ (R00785, EC 1.7.2.1). Catalysed by nitrite reductase (NO-forming): nirK.

The pathway described above: Microbial metabolism in diverse environments - Haloterrigena salifodinae
KEGG pathway hsal01120
Class: Pathway map
